Cardiolipin Biosynthesis CL(22:6(4Z,7Z,10Z,13Z,16Z,19Z)/18:1(9Z)/22:6(4Z,7Z,10Z,13Z,16Z,19Z)/18:0) (SMP0241780)

Organism: Homo sapiens
Category: Metabolite Pathway / Metabolic

Reactions among these elements
1. Dihydroxyacetone phosphate + NADH => Glycerol 3-phosphate + NAD; catalyst: Glycerol-3-phosphate dehydrogenase [NAD(+)], cytoplasmic (GPD1)
2. Docosahexaenoyl-CoA + Glycerol 3-phosphate => Coenzyme A + LysoPA(22:6(4Z,7Z,10Z,13Z,16Z,19Z)/0:0); catalyst: Glycerol-3-phosphate acyltransferase (GPAM)
3. LysoPA(22:6(4Z,7Z,10Z,13Z,16Z,19Z)/0:0) + Oleoyl-CoA => PA(22:6(4Z,7Z,10Z,13Z,16Z,19Z)/18:1(9Z)) + Coenzyme A; catalyst: 1-Acyl-sn-glycerol-3-phosphate acyltransferase epsilon (AGPAT5)
4. Cytidine triphosphate + PA(22:6(4Z,7Z,10Z,13Z,16Z,19Z)/18:1(9Z)) => Pyrophosphate + CDP-DG(22:6(4Z,7Z,10Z,13Z,16Z,19Z)/18:1(9Z)); catalyst: Phosphatidate cytidylyltransferase 2 (CDS2)
5. CDP-DG(22:6(4Z,7Z,10Z,13Z,16Z,19Z)/18:1(9Z)) + Glycerol 3-phosphate => PGP(22:6(4Z,7Z,10Z,13Z,16Z,19Z)/18:1(9Z)) + Cytidine monophosphate; catalyst: CDP-diacylglycerol--glycerol-3-phosphate 3-phosphatidyltransferase, mitochondrial (PGS1)

Proteins
Glycerol-3-phosphate dehydrogenase [NAD(+)], cytoplasmic (GPD1, P21695); 1-Acyl-sn-glycerol-3-phosphate acyltransferase epsilon (AGPAT5, Q9NUQ2); Phosphatidate cytidylyltransferase 2 (CDS2, O95674); CDP-diacylglycerol--glycerol-3-phosphate 3-phosphatidyltransferase, mitochondrial (PGS1, Q32NB8); Phosphatidylglycerophosphatase and protein-tyrosine phosphatase 1 (PTPMT1, Q8WUK0); Cardiolipin synthase (CRLS1, Q9UJA2); Glycerol-3-phosphate acyltransferase

Genes in the diagram
GPAM

Metabolites
CDP-DG(22:6(4Z,7Z,10Z,13Z,16Z,19Z)/18:0); CDP-DG(22:6(4Z,7Z,10Z,13Z,16Z,19Z)/18:1(9Z)); Coenzyme A; Cytidine monophosphate; Cytidine triphosphate; Dihydroxyacetone phosphate; Docosahexaenoyl-CoA; Glycerol 3-phosphate; Hydrogen Ion; LysoPA(22:6(4Z,7Z,10Z,13Z,16Z,19Z)/0:0); NAD; NADH; Oleoyl-CoA; PA(22:6(4Z,7Z,10Z,13Z,16Z,19Z)/18:1(9Z)); PG(16:0/16:0); PGP(22:6(4Z,7Z,10Z,13Z,16Z,19Z)/18:1(9Z)); Phosphate; Pyrophosphate; Water

Description
Cardiolipin (CL) is an important component of the inner mitochondrial membrane where it constitutes about 20% of the total lipid composition. It is essential for the optimal function of numerous enzymes that are involved in mitochondrial energy metabolism (Wikipedia). Cardiolipin biosynthesis occurs mainly in the mitochondria, but there also exists an alternative synthesis route for CDP-diacylglycerol that takes place in the endoplasmic reticulum. This second route may supplement this pathway. All membrane-localized enzymes are coloured dark green in the image. First, dihydroxyacetone phosphate (or glycerone phosphate) from glycolysis is used by the cytosolic enzyme glycerol-3-phosphate dehydrogenase [NAD(+)] to synthesize sn-glycerol 3-phosphate. Second, the mitochondrial outer membrane enzyme glycerol-3-phosphate acyltransferase esterifies an acyl-group to the sn-1 position of sn-glycerol 3-phosphate to form 1-acyl-sn-glycerol 3-phosphate (lysophosphatidic acid or LPA). Third, the enzyme 1-acyl-sn-glycerol-3-phosphate acyltransferase converts LPA into phosphatidic acid (PA or 1,2-diacyl-sn-glycerol 3-phosphate) by esterifying an acyl-group to the sn-2 position of the glycerol backbone. PA is then transferred to the inner mitochondrial membrane to continue cardiolipin synthesis. Fourth, magnesium-dependent phosphatidate cytidylyltransferase catalyzes the conversion of PA into CDP-diacylglycerol. Fifth, CDP-diacylglycerol--glycerol-3-phosphate 3-phosphatidyltransferase synthesizes phosphatidylglycerophosphate (PGP). Sixth, phosphatidylglycerophosphatase and protein-tyrosine phosphatase dephosphorylates PGP to form phosphatidylglycerol (PG). Last, cardiolipin synthase catalyzes the synthesis of cardiolipin by transferring a phosphatidyl group from a second CDP-diacylglycerol to PG. It requires a divalent metal cation cofactor.

References
PMID 16678169, PMID 21173190, PMID 22409430, PMID 18238778, PMID 16460752, PMID 24549054, PMID 7772607, PMID 14702039, PMID 17974005